Folate metabolism in Salmonella enterica subsp enterica serovar Enteritidis str CDC 2010K 0968
Subsystem of AGORA2 Salmonella enterica subsp enterica serovar Enteritidis str CDC 2010K 0968, a genome-scale metabolic model of Salmonella enterica subsp enterica serovar Enteritidis str CDC 2010K 0968, version 2.01. It holds 23 reactions and 18 genes.

1. 4-amino-4-deoxychorismate synthase, EC 2.6.1.85
   chorismate + L-glutamine -> 4-amino-4-deoxychorismate + L-glutamate  (cytosol)
   Genes: 886715.3.2707_22.peg or 886715.3.3684_21.peg

2. 4-aminobenzoate synthase, EC 4.1.3.38
   4-amino-4-deoxychorismate -> 4-Aminobenzoate + H+ + Pyruvate  (cytosol)
   Genes: 886715.3.2019.peg

3. dihydropteroate synthase, EC 2.5.1.15
   2-Amino-4-hydroxy-6-hydroxymethyl-7,8-dihydropteridine + 4-Aminobenzoate -> Dihydropteroate + H2O  (cytosol)
   Genes: SEEE0968_RS04385

4. dihydrofolate synthase, EC 6.3.2.12
   ATP + Dihydropteroate + L-glutamate -> ADP + 7,8-Dihydrofolate + H+ + phosphate  (cytosol)
   Genes: 886715.3.673_11_19.peg

5. dihydrofolate reductase, EC 1.5.1.3
   7,8-Dihydrofolate + NADP+ <-> Folate + NADPH  (cytosol)
   Genes: SEEE0968_RS20165

6. Dihydrofolate Reductase, EC 1.5.1.3
   7,8-Dihydrofolate + H+ + NADPH <-> NADP+ + 5,6,7,8-Tetrahydrofolate  (cytosol)
   Genes: 886715.3.3413_12.peg

7. TetrahydrofolateL-glutamate gamma-ligase (ADP-forming), EC 6.3.2.17
   ATP + L-glutamate + 5,6,7,8-Tetrahydrofolate -> ADP + H+ + phosphate + Tetrahydrofolyl-[Glu](2)  (cytosol)
   Genes: 886715.3.673_11_19.peg

8. dihydropteroate synthase, EC 2.5.1.15
   2-Amino-4-hydroxy-6-hydroxymethyl-7,8-dihydropteridine diphosphate + 4-Aminobenzoate -> Dihydropteroate + Diphosphate  (cytosol)
   Genes: 886715.3.4699.peg

9. Folylpolyglutamate Synthetase (10Fthf), EC 6.3.2.17
   10-Formyltetrahydrofolate + ATP + 4 L-glutamate -> 10-formyltetrahydrofolate-[Glu](5) + ADP + 3 H2O + H+ + phosphate  (cytosol)
   Genes: SEEE0968_RS08680 and SEEE0968_RS08680

10. Meso-diaminopimelate D-dehydrogenase, EC 1.4.1.16
   meso-2,6-Diaminoheptanedioate + H2O + NADP+ <-> H+ + L-2-Amino-6-oxopimelate + NADPH + Ammonium  (cytosol)
   Genes: 886715.3.4406.peg or 886715.3.678.peg

11. Dihydroneopterin triphosphate pyrophosphatase, EC 3.6.1.-
   7,8-dihydroneopterin 3-triphosphate(4-) + H2O -> Dihydroneopterin monophosphate + H+ + Diphosphate  (cytosol)

12. Dihydroneopterin monophosphate dephosphorylase, EC 3.6.1.-
   Dihydroneopterin monophosphate + H2O -> Dihydroneopterin + phosphate  (cytosol)

13. dihydroneopterin aldolase, EC 4.1.2.25
   Dihydroneopterin -> 2-Amino-4-hydroxy-6-hydroxymethyl-7,8-dihydropteridine + glycolaldehyde  (cytosol)
   Genes: 886715.3.4615_7.peg

14. 2-amino-4-hydroxy-6-hydroxymethyldihydropteridine diphosphokinase, EC 2.7.6.3
   2-Amino-4-hydroxy-6-hydroxymethyl-7,8-dihydropteridine + ATP -> 2-Amino-4-hydroxy-6-hydroxymethyl-7,8-dihydropteridine diphosphate + AMP + H+  (cytosol)
   Genes: 886715.3.3304.peg

15. 5-Formethyltetrahydrofolate Cyclo-Ligase, EC 6.3.3.2
   5-formyltetrahydrofolate(2-) + ATP -> ADP + 5,10-Methenyltetrahydrofolate + phosphate  (cytosol)
   Genes: SEEE0968_RS05540

16. Methenyltetrahydrofolate Cyclohydrolase, EC 3.5.4.9
   H2O + 5,10-Methenyltetrahydrofolate <-> 10-Formyltetrahydrofolate + H+  (cytosol)
   Genes: SEEE0968_RS17950 and SEEE0968_RS17950

17. formyltetrahydrofolate deformylase, EC 3.5.1.10
   10-Formyltetrahydrofolate + H2O -> Formate + H+ + 5,6,7,8-Tetrahydrofolate  (cytosol)
   Genes: SEEE0968_RS13980

18. Methylenetetrahydrofolate Dehydrogenase (NADP), EC 1.5.1.5
   5,10-Methylenetetrahydrofolate + NADP+ <-> 5,10-Methenyltetrahydrofolate + NADPH  (cytosol)
   Genes: SEEE0968_RS17950 and SEEE0968_RS17950

19. methylenetetrahydrofolate reductase NADPH2, EC 1.5.1.20
   5-Methyltetrahydrofolate + NADP+ <-> 2 H+ + 5,10-Methylenetetrahydrofolate + NADPH  (cytosol)
   Genes: SEEE0968_RS00360

20. GTP 7, 8-8, 9-Dihydrolase, EC 3.5.4.16
   GTP + H2O -> Formamidopyrimidine nucleoside triphosphate  (cytosol)
   Genes: SEEE0968_RS09500

21. Formamidopyrimidine Nucleoside Triphosphate 7, 8-8, 9-Dihydrolase, EC 3.5.4.16
   Formamidopyrimidine nucleoside triphosphate + H2O -> 2,5-Diaminopyrimidine nucleoside triphosphate + Formate + H+  (cytosol)
   Genes: SEEE0968_RS09500

22. GTP 7, 8-8, 9-Dihydrolase, EC 3.5.4.16
   2,5-Diaminopyrimidine nucleoside triphosphate -> 2,5-Diamino-6-(5-triphosphoryl-3,4-trihydroxy-2-oxopentyl)- amino-4-oxopyrimidine  (cytosol)
   Genes: SEEE0968_RS09500

23. 2-Amino-4-Hydroxy-6- (Erythro-1, 2, 3-Trihydroxypropyl) Dihydropteridine Triphosphate 7, 8-8, 9-Dihydrolase, EC 3.5.4.16
   7,8-dihydroneopterin 3-triphosphate(4-) + H2O -> 2,5-Diamino-6-(5-triphosphoryl-3,4-trihydroxy-2-oxopentyl)- amino-4-oxopyrimidine  (cytosol)
   Genes: SEEE0968_RS09500

Genes: 886715.3.2019.peg, 886715.3.2707_22.peg, 886715.3.3684_21.peg, 886715.3.4406.peg, 886715.3.678.peg, SEEE0968_RS20165, 886715.3.3413_12.peg, 886715.3.673_11_19.peg, 886715.3.4615_7.peg, SEEE0968_RS04385, 886715.3.4699.peg, SEEE0968_RS08680, SEEE0968_RS05540, SEEE0968_RS13980, 886715.3.3304.peg, SEEE0968_RS00360, SEEE0968_RS17950, SEEE0968_RS09500